Reactions with no subsystem in Clostridium sp. CAG:75 (part 2 of 2)
Subsystem of 1262836.0 (lanl/friendlyNets), a genome-scale metabolic model of Clostridium sp. CAG:75. It holds 232 reactions and 189 genes.

- Glycerol-3-phosphate + CDP-1,2-dianteisoheptadecanoylglycerol <=> CMP + Dianteisoheptadecanoylphosphatidylglycerophosphate in the cytosol. anteisoheptadecanoyl-CDPdiacylglycerol:sn-glycerol-3-phosphate 3-phosphatidyltransferase (EC 2.7.8.5), encoded by CCZ55270.1.
- Dianteisoheptadecanoylphosphatidylglycerophosphate + H2O => Dianteisoheptadecanoylphosphatidylglycerol + Phosphate + H+ in the cytosol. anteisoheptadecanoyl-Phosphatidylglycerophosphate phosphohydrolase (EC 3.1.3.27), encoded by CCZ52701.1.
- => Protein biosynthesis in the cytosol. Protein biosynthesis, encoded by (CCZ52566.1 and CCZ54321.1 and CCZ51760.1 and CCZ52357.1 and CCZ53556.1 and CCZ55485.1 and CCZ53004.1 and CCZ52409.1 and CCZ52965.1 and CCZ52968.1 and CCZ55087.1 and CCZ52641.1 and CCZ52975.1 and CCZ53961.1 and CCZ52173.1 and CCZ52949.1 and CCZ52279.1 and (CCZ52702.1 or CCZ53881.1) and CCZ52988.1 and CCZ55446.1 and CCZ53962.1 and CCZ53003.1 and CCZ53008.1 and CCZ52857.1 and CCZ52278.1 and CCZ53007.1 and CCZ51856.1 and CCZ53774.1 and CCZ52326.1 and CCZ52982.1 and CCZ52856.1 and CCZ52621.1 and CCZ51801.1 and CCZ53885.1 and CCZ53005.1 and CCZ52858.1 and CCZ52977.1 and CCZ54421.1 and CCZ52954.1 and CCZ52421.1 and CCZ53006.1 and CCZ55462.1 and CCZ53746.1 and CCZ52990.1 and CCZ51960.1 and CCZ55000.1 and CCZ52984.1 and CCZ53686.1 and CCZ53232.1 and CCZ52970.1 and CCZ52972.1 and CCZ52355.1 and CCZ55497.1 and (CCZ55243.1 or CCZ55244.1) and CCZ53847.1 and CCZ52966.1 and CCZ52945.1 and CCZ52947.1 and CCZ52925.1 and CCZ52272.1 and CCZ55498.1 and CCZ55230.1 and CCZ52948.1 and CCZ53002.1 and CCZ55403.1 and CCZ52986.1 and CCZ52407.1 and CCZ52980.1) or CCZ55484.1 or CCZ54023.1 or CCZ53230.1.
- 14-methyl-3-oxo-pentadecanoyl-ACP + NADPH + H+ <=> 14-methyl-3-hydroxy-pentadecanoyl-ACP + NADP in the cytosol. 14-methyl-3-oxo-pentadecanoyl-ACP:NADP+ oxidoreductase (EC 1.1.1.0), encoded by CCZ55483.1.
- ATP + Phosphate <=> ADP + PPi in the cytosol. polyphosphate kinase (EC 2.7.4.1), encoded by CCZ55194.1 or CCZ55193.1.
- GDP-L-rhamnose + NADP <=> GDP-4-oxo-L-rhamnose + NADPH + H+ in the cytosol. dTDP-6-deoxy-L-mannose:NADP+ 4-oxidoreductase (EC 1.1.1.133), encoded by CCZ52177.1.
- 6-methyl-3-oxo-octanoyl-ACP + NADPH + H+ <=> NADP + 6-methyl-3-hydroxy-octanoyl-ACP in the cytosol. 6-methyl-3-oxo-octanoyl-ACP:NADP+ oxidoreductase (EC 1.1.1.0), encoded by CCZ55483.1.
- 6-methyl-3-hydroxy-octanoyl-ACP <=> 6-methyl-trans-oct-2-enoyl-ACP + H2O in the cytosol. 6-methyl-3-hydroxy-octanoyl-ACP hydro-lyase (EC 4.2.1.0), encoded by CCZ55416.1.
- N-Acetyl-D-glucosamine(anhydrous)N-Acetylmuramyl-tripeptide + H2O <=> L-alanine-D-glutamate-meso-2,6-diaminoheptanedioate + N-Acetyl-D-glucosamine(anhydrous)N-Acetylmuramic acid in the cytosol. N-Acetyl-D-glucosamine(anhydrous)N-Acetylmuramyl-tripeptide amidase, encoded by CCZ52434.1 or CCZ54394.1 or CCZ54302.1 or CCZ52431.1.
- 1,6-anhydrous-N-Acetylmuramyl-tripeptide + H2O <=> 1,6-anhydrous-N-Acetylmuramate + L-alanine-D-glutamate-meso-2,6-diaminoheptanedioate in the cytosol. anhydrous-N-Acetylmuramyl-tripeptide amidase, encoded by CCZ52434.1 or CCZ54394.1 or CCZ54302.1 or CCZ52431.1.
- 1,6-anhydrous-N-Acetylmuramyl-tetrapeptide + H2O <=> L-alanine-D-glutamate-meso-2,6-diaminoheptanedioate-D-alanine + 1,6-anhydrous-N-Acetylmuramate in the cytosol. anhydrous-N-Acetylmuramyl-tetrapeptide amidase, encoded by CCZ52434.1 or CCZ54394.1 or CCZ54302.1 or CCZ52431.1.
- N-Acetyl-D-glucosamine(anhydrous)N-Acetylmuramyl-tetrapeptide + H2O <=> L-alanine-D-glutamate-meso-2,6-diaminoheptanedioate-D-alanine + N-Acetyl-D-glucosamine(anhydrous)N-Acetylmuramic acid in the cytosol. N-Acetyl-D-glucosamine(anhydrous)N-Acetylmuramyl-tetrapeptide amidase, encoded by CCZ52434.1 or CCZ54394.1 or CCZ54302.1 or CCZ52431.1.
- 12-methyl-3-oxo-tetra-decanoyl-ACP + NADPH + H+ <=> NADP + 12-methyl-3-hydroxy-tetra-decanoyl-ACP in the cytosol. 12-methyl-3-oxo-tetra-decanoyl-ACP:NADP+ oxidoreductase (EC 1.1.1.0), encoded by CCZ55483.1.
- 12-methyl-3-hydroxy-tetra-decanoyl-ACP <=> 12-methyl-trans-tetra-dec-2-enoyl-ACP + H2O in the cytosol. 12-methyl-3-hydroxy-tetra-decanoyl-ACP hydro-lyase (EC 4.2.1.0), encoded by CCZ55416.1.
- 14-methyl-3-oxo-hexa-decanoyl-ACP + NADPH + H+ <=> 14-methyl-3-hydroxy-hexa-decanoyl-ACP + NADP in the cytosol. 14-methyl-3-oxo-hexa-decanoyl-ACP:NADP+ oxidoreductase (EC 1.1.1.0), encoded by CCZ55483.1.
- ATP + CoA + hexadecenoate => Hexadecenoyl-CoA + PPi + AMP in the cytosol. fatty-acid--CoA ligase (hexadecenoate), peroxisomal, encoded by CCZ53877.1 or CCZ52380.1.
- 1-Deoxy-D-xylulose + ATP => ADP + H+ + 1-deoxy-D-xylulose5-phosphate in the cytosol. 1-Deoxy-D-xylulose kinase (EC 2.7.1.-), encoded by CCZ54688.1.
- H2O + 1,3-Bisphospho-D-glycerate => Phosphate + H+ + 3-Phosphoglycerate in the cytosol. 3-Phospho-D-glyceroyl phosphate phosphohydrolase (EC 3.6.1.7), encoded by CCZ52870.1.
- 11-methyl-3-oxo-dodecanoyl-ACP + NADPH + H+ <=> 11-methyl-3-hydroxy-dodecanoyl-ACP + NADP in the cytosol. 11-methyl-3-oxo-dodecanoyl-ACP:NADP+ oxidoreductase (EC 1.1.1.0), encoded by CCZ55483.1.
- 15-methyl-3-oxo-hexa-decanoyl-ACP + NADPH + H+ <=> 15-methyl-3-hydroxy-hexa-decanoyl-ACP + NADP in the cytosol. 15-methyl-3-oxo-hexa-decanoyl-ACP:NADP+ oxidoreductase (EC 1.1.1.0), encoded by CCZ55483.1.
- D-Fructose + ATP => ADP + H+ + D-fructose-6-phosphate in the cytosol. ATP:D-fructose 6-phosphotransferase (EC 2.7.1.1, 2.7.1.4), encoded by CCZ55574.1.
- D-glucose-6-phosphate <=> D-fructose-6-phosphate in the cytosol. D-glucose-6-phosphate aldose-ketose-isomerase (EC 5.3.1.9), encoded by CCZ51804.1.
- Octadecenoyl-ACP + 1-octadec-11-enoyl-sn-glycerol 3-phosphate + H+ => 1,2-dioctadec-11-enoyl-sn-glycerol 3-phosphate + ACP in the cytosol. 1-octadec-7-enoyl-sn-glycerol 3-phosphate O-acyltransferase (n-C18:1) (EC 2.3.1.51), encoded by CCZ51810.1 or CCZ53675.1.
- CTP + 1,2-dioctadec-11-enoyl-sn-glycerol 3-phosphate => PPi + H+ + CDP-1,2-dioctadec-11-enoylglycerol in the cytosol. CDP-diacylglycerol synthetase (n-C18:1) (EC 2.7.7.41), encoded by CCZ55188.1.
- CDP-1,2-dioctadec-11-enoylglycerol + Glycerol-3-phosphate <=> Phosphatidylglycerophosphate dioctadec-11-enoyl + CMP in the cytosol. Phosphatidylglycerol synthase (n-C18:1) (EC 2.7.8.5), encoded by CCZ55270.1.
- H2O + Phosphatidylglycerophosphate dioctadec-11-enoyl => Phosphatidylglycerol dioctadec-11-enoyl + Phosphate + H+ in the cytosol. phosphatidylglycerol phosphate phosphatase (n-C18:1) (EC 3.1.3.27), encoded by CCZ52701.1.
- L-Serine + CDP-1,2-dioctadec-11-enoylglycerol => phosphatidylserine dioctadec-11-enoyl + CMP + 2 H+ in the cytosol. Phosphatidylserine syntase (n-C18:1) (EC 2.7.8.8), encoded by CCZ52159.1.
- 2 H+ + phosphatidylserine dioctadec-11-enoyl => phosphatidylethanolamine dioctadec-11-enoyl + CO2 in the cytosol. Phosphatidylserine decarboxylase (n-C18:1) (EC 4.1.1.65), encoded by CCZ52158.1.
- R-3-Hydroxyoctadecanoyl-acyl-carrierprotein- <=> trans-octadec-2-enoyl-[acyl-carrier protein] + H2O in the cytosol. 3-hydroxyacyl-[acyl-carrier-protein] dehydratase (n-C18:0) (EC 4.2.1.61), encoded by CCZ55416.1.
- hexadecanoyl-acp + Malonyl-acyl-carrierprotein- => CO2 + ACP + 3-Oxooctodecanoyl-ACP in the cytosol. 3-Oxooctodecanoyl-ACP:malonyl-[acyl-carrier-protein] C-acyltransferase (decarboxylating) (EC 2.3.1.0), encoded by CCZ53069.1 or CCZ55418.1.
- 3-Oxooctodecanoyl-ACP + NADPH + H+ <=> 3-Hydroxyoctodecanoyl-ACP + NADP in the cytosol. 3-Hydroxyoctodecanoyl-ACP:NADP+ oxidoreductase (EC 1.1.1.0), encoded by CCZ55419.1 or CCZ55483.1.
- 3-Hydroxyoctodecanoyl-ACP <=> trans-Octodec-2-enoyl-ACP + H2O in the cytosol. trans-Octodec-2-enoyl-ACP hydro-lyase (EC 4.2.1.0), encoded by CCZ55416.1.
- Diglucosyl-1,2 dianteisopentadecanoylglycerol + 24 CDPglycerol <=> Anteisopentadecanoyllipoteichoic acid (n=24), linked, unsubstituted + 24 CMP + 24 H+ in the cytosol. anteisopentadecanoyl-lipoteichoic acid synthesis (n=24), linked, unsubstituted (EC 2.7.8.12), encoded by CCZ51851.1 or CCZ54580.1.
- 9-methyl-3-oxo-decanoyl-ACP + NADPH + H+ <=> 9-methyl-3-hydroxy-decanoyl-ACP + NADP in the cytosol. 9-methyl-3-oxo-decanoyl-ACP:NADP+ oxidoreductase (EC 1.1.1.0), encoded by CCZ55483.1.
- 9-methyl-3-hydroxy-decanoyl-ACP <=> 9-methyl-trans-dec-2-enoyl-ACP + H2O in the cytosol. 9-methyl-3-hydroxy-decanoyl-ACP hydro-lyase (EC 4.2.1.0), encoded by CCZ55416.1.
- Diglucosyl-1,2 dianteisoheptadecanoylglycerol + 24 CDPglycerol <=> Anteisoheptadecanoyllipoteichoic acid (n=24), linked, unsubstituted + 24 CMP + 24 H+ in the cytosol. anteisoheptadecanoyl-lipoteichoic acid synthesis (n=24), linked, unsubstituted (EC 2.7.8.12), encoded by CCZ51851.1 or CCZ54580.1.
- fa1 + ATP + CoA => PPi + AMP + fa1coa in the cytosol. FACOAL140(ISO) (EC 6.2.1.3), encoded by CCZ53877.1 or CCZ52380.1.
- fa1coa + 1-isotetradecanoyl-sn-glycerol 3-phosphate => CoA + H+ + 1,2-diisotetradecanoyl-sn-glycerol 3-phosphate in the cytosol. isotetradecanoyl-1-acylglycerol-3-phosphate O-acyltransferase (EC 2.3.1.51), encoded by CCZ51810.1.
- 1,2-diisotetradecanoyl-sn-glycerol 3-phosphate + CTP => PPi + H+ + CDP-1,2-diisotetradecanoylglycerol in the cytosol. isotetradecanoyl-phosphatidate cytidylyltransferase (EC 2.7.7.41), encoded by CCZ55188.1.
- CDP-1,2-diisotetradecanoylglycerol + L-Serine => Diisotetradecanoylphosphatidylserine + CMP + 2 H+ in the cytosol. isotetradecanoyl-CDPdiacylglycerol-serine O-phosphatidyltransferase (EC 2.7.8.8), encoded by CCZ52159.1.
- 2 H+ + Diisotetradecanoylphosphatidylserine => Diisotetradecanoylphosphatidylethanolamine + CO2 in the cytosol. isotetradecanoyl-phosphatidylserine decarboxylase (EC 4.1.1.65), encoded by CCZ52158.1.
- Glycerol-3-phosphate + CDP-1,2-diisotetradecanoylglycerol <=> CMP + Diisotetradecanoylphosphatidylglycerophosphate in the cytosol. isotetradecanoyl-CDPdiacylglycerol:sn-glycerol-3-phosphate 3-phosphatidyltransferase (EC 2.7.8.5), encoded by CCZ55270.1.
- Diisotetradecanoylphosphatidylglycerophosphate + H2O => Diisotetradecanoylphosphatidylglycerol + Phosphate + H+ in the cytosol. isotetradecanoyl-Phosphatidylglycerophosphate phosphohydrolase (EC 3.1.3.27), encoded by CCZ52701.1.
- Octadecanoyl-ACP + 2 H+ + 1-octadecanoyl-sn-glycerol 3-phosphate => ACP + 1,2-dioctadecanoyl-sn-glycerol 3-phosphate in the cytosol. 1-octadecanoyl-sn-glycerol 3-phosphate O-acyltransferase (n-C18:0) (EC 2.3.1.51), encoded by CCZ51810.1.
- Isopentenyldiphosphate + pendp => PPi + H+ + all-trans-Hexaprenyl diphosphate in the cytosol. PPTT (EC 2.5.1.-, 2.5.1.33), encoded by CCZ53845.1.
- Isopentenyldiphosphate + all-trans-Hexaprenyl diphosphate => all-trans-Heptaprenyl diphosphate + PPi + H+ in the cytosol. trans-hexaprenyltranstransferase (EC 2.5.1.-, 2.5.1.30), encoded by CCZ53845.1.
- Isopentenyldiphosphate + all-trans-Heptaprenyl diphosphate => Farnesylfarnesylgeraniol + PPi + H+ in the cytosol. rxn12008 (EC 2.5.1.-), no gene assigned.
- fa11 + ATP + CoA => PPi + AMP + fa11coa in the cytosol. FACOAL170(ISO) (EC 6.2.1.3), encoded by CCZ53877.1 or CCZ52380.1.
- fa11coa + 1-isoheptadecanoyl-sn-glycerol 3-phosphate => 1,2-diisoheptadecanoyl-sn-glycerol 3-phosphate + CoA + H+ in the cytosol. isoheptadecanoyl-1-acylglycerol-3-phosphate O-acyltransferase (EC 2.3.1.51), encoded by CCZ51810.1.
- CTP + 1,2-diisoheptadecanoyl-sn-glycerol 3-phosphate => PPi + H+ + CDP-1,2-diisoheptadecanoylglycerol in the cytosol. isoheptadecanoyl-phosphatidate cytidylyltransferase (EC 2.7.7.41), encoded by CCZ55188.1.
- CDP-1,2-diisoheptadecanoylglycerol + L-Serine => Diisoheptadecanoylphosphatidylserine + CMP + 2 H+ in the cytosol. isoheptadecanoyl-CDPdiacylglycerol-serine O-phosphatidyltransferase (EC 2.7.8.8), encoded by CCZ52159.1.
- 2 H+ + Diisoheptadecanoylphosphatidylserine => Diisoheptadecanoylphosphatidylethanolamine + CO2 in the cytosol. isoheptadecanoyl-phosphatidylserine decarboxylase (EC 4.1.1.65), encoded by CCZ52158.1.
- Glycerol-3-phosphate + CDP-1,2-diisoheptadecanoylglycerol <=> CMP + Diisoheptadecanoylphosphatidylglycerophosphate in the cytosol. isoheptadecanoyl-CDPdiacylglycerol:sn-glycerol-3-phosphate 3-phosphatidyltransferase (EC 2.7.8.5), encoded by CCZ55270.1.
- Diisoheptadecanoylphosphatidylglycerophosphate + H2O => Diisoheptadecanoylphosphatidylglycerol + Phosphate + H+ in the cytosol. isoheptadecanoyl-Phosphatidylglycerophosphate phosphohydrolase (EC 3.1.3.27), encoded by CCZ52701.1.
- Diglucosyl-1,2 diisopentadecanoylglycerol + 24 CDPglycerol <=> Isopentadecanoyllipoteichoic acid (n=24), linked, unsubstituted + 24 CMP + 24 H+ in the cytosol. isopentadecanoyl-lipoteichoic acid synthesis (n=24), linked, unsubstituted (EC 2.7.8.12), encoded by CCZ51851.1 or CCZ54580.1.
- fa3 + ATP + CoA => PPi + AMP + fa3coa in the cytosol. FACOAL150(ISO) (EC 6.2.1.3), encoded by CCZ53877.1 or CCZ52380.1.
- fa3coa + 1-isopentadecanoyl-sn-glycerol 3-phosphate => 1,2-diisopentadecanoyl-sn-glycerol 3-phosphate + CoA + H+ in the cytosol. isopentadecanoyl-1-acylglycerol-3-phosphate O-acyltransferase (EC 2.3.1.51), encoded by CCZ51810.1.
- CTP + 1,2-diisopentadecanoyl-sn-glycerol 3-phosphate => PPi + H+ + CDP-1,2-diisopentadecanoylglycerol in the cytosol. isopentadecanoyl-phosphatidate cytidylyltransferase (EC 2.7.7.41), encoded by CCZ55188.1.
- Glycerol-3-phosphate + CDP-1,2-diisopentadecanoylglycerol <=> Diisopentadecanoylphosphatidylglycerophosphate + CMP in the cytosol. isopentadecanoyl-CDPdiacylglycerol:sn-glycerol-3-phosphate 3-phosphatidyltransferase (EC 2.7.8.5), encoded by CCZ55270.1.
- H2O + Diisopentadecanoylphosphatidylglycerophosphate => Diisopentadecanoylphosphatidylglycerol + Phosphate + H+ in the cytosol. isopentadecanoyl-Phosphatidylglycerophosphate phosphohydrolase (EC 3.1.3.27), encoded by CCZ52701.1.
- L-Serine + CDP-1,2-diisopentadecanoylglycerol => CMP + 2 H+ + Diisopentadecanoylphosphatidylserine in the cytosol. isopentadecanoyl-CDPdiacylglycerol-serine O-phosphatidyltransferase (EC 2.7.8.8), encoded by CCZ52159.1.
- Diisopentadecanoylphosphatidylserine + 2 H+ => Diisopentadecanoylphosphatidylethanolamine + CO2 in the cytosol. isopentadecanoyl-phosphatidylserine decarboxylase (EC 4.1.1.65), encoded by CCZ52158.1.
- three disacharide linked murein units (tetrapeptide crosslinked tetrapeptide (A2pm->D-ala) & tetrapeptide corsslinked tetrapeptide (A2pm->D-ala)) (middle of chain) + H2O <=> three disacharide linked murein units (tetrapeptide crosslinked tetrapeptide (A2pm->D-ala), one uncrosslinked tetrapaptide) (middle of chain) in the cytosol. murein D,D-endopeptidase (murein4px4px4p) (periplasm), encoded by CCZ51811.1 or CCZ51935.1 or CCZ53825.1 or CCZ53676.1 or CCZ55523.1.
- H+ + Myristoyl-CoA + 1-tetradecanoyl-sn-glycerol 3-phosphate => CoA + 1,2-ditetradecanoyl-sn-glycerol 3-phosphate in the cytosol. myristoyl-1-acylglycerol-3-phosphate O-acyltransferase (EC 2.3.1.51), encoded by CCZ51810.1.
- 6-methyl-3-oxo-heptanoyl-ACP + NADPH + H+ <=> 6-methyl-3-hydroxy-heptanoyl-ACP + NADP in the cytosol. 6-methyl-3-oxo-heptanoyl-ACP:NADP+ oxidoreductase (EC 1.1.1.0), encoded by CCZ55483.1.
- 2 H+ + Glycerol-3-phosphate + Palmitoyl-ACP => ACP + 1-hexadecanoyl-sn-glycerol 3-phosphate in the cytosol. glycerol-3-phosphate acyltransferase (C16:0) (EC 2.3.1.15), encoded by CCZ55421.1.
- Palmitoyl-ACP + 1-hexadecanoyl-sn-glycerol 3-phosphate + H+ => 1,2-dihexadecanoyl-sn-glycerol 3-phosphate + ACP in the cytosol. 1-hexadecanoyl-sn-glycerol 3-phosphate O-acyltransferase (n-C16:0) (EC 2.3.1.51), encoded by CCZ51810.1.
- CTP + 1,2-dihexadecanoyl-sn-glycerol 3-phosphate => PPi + H+ + CDP-1,2-dihexadecanoylglycerol in the cytosol. CDP-diacylglycerol synthetase (n-C16:0) (EC 2.7.7.41), encoded by CCZ55188.1.
- CDP-1,2-dihexadecanoylglycerol + Glycerol-3-phosphate <=> Phosphatidylglycerophosphate dihexadecanoyl + CMP in the cytosol. Phosphatidylglycerol synthase (n-C16:0) (EC 2.7.8.5), encoded by CCZ55270.1.
- H2O + Phosphatidylglycerophosphate dihexadecanoyl => Phosphatidylglycerol dihexadecanoyl + Phosphate + H+ in the cytosol. phosphatidylglycerol phosphate phosphatase (n-C16:0) (EC 3.1.3.27), encoded by CCZ52701.1.
- L-Serine + CDP-1,2-dihexadecanoylglycerol => CMP + 2 H+ + phosphatidylserine dihexadecanoyl in the cytosol. Phosphatidylserine syntase (n-C16:0) (EC 2.7.8.8), encoded by CCZ52159.1.
- phosphatidylserine dihexadecanoyl + 2 H+ => phosphatidylethanolamine dihexadecanoyl + CO2 in the cytosol. Phosphatidylserine decarboxylase (n-C16:0) (EC 4.1.1.65), encoded by CCZ52158.1.
- Palmitoyl-CoA + 1-hexadecanoyl-sn-glycerol 3-phosphate => CoA + 1,2-dihexadecanoyl-sn-glycerol 3-phosphate in the cytosol. palmitoyl-1-acylglycerol-3-phosphate O-acyltransferase (EC 2.3.1.51), encoded by CCZ51810.1.
- Diglucosyl-1,2 dimyristoylglycerol + 24 CDPglycerol <=> Myristoyllipoteichoic acid (n=24), linked, unsubstituted + 24 CMP + 24 H+ in the cytosol. myristoyl-lipoteichoic acid synthesis (n=24), linked, unsubstituted (EC 2.7.8.12), encoded by CCZ51851.1 or CCZ54580.1.
- ATP + NH3 + Undecaprenyl-diphospho-N-acetylmuramoyl--N-acetylglucosamine-L-ala-D-glu-meso-2-6-diaminopimeloyl-D-ala-D-ala => Undecaprenyl-diphospho-N-acetylmuramoyl-(N-acetylglucosamine)-L-alanyl-D-glutaminyl-meso-2,6-diaminopimeloyl-D-alanyl-D-alanine + ADP + Phosphate + H+ in the cytosol. Undecaprenyl-diphospho-N-acetylmuramoyl-(N-acetylglucosamine)- (EC 6.3.1.2), encoded by CCZ53750.1.
- N-Acetyl-beta-D-mannosaminyl-1,4-N-acetyl-D- glucosaminyldiphosphoundecaprenol + 45 CDPglycerol <=> 45 CMP + 45 H+ + Prenol-45n teichoic acid in the cytosol. CDP-glycerol:poly(glycerophosphate) glycerophosphotransferase (EC 2.7.8.12), encoded by (CCZ51851.1 or CCZ54580.1) and CCZ53622.1.
- 45 UDP-glucose + Prenol-45n teichoic acid => 45 UDP + Prenol-45n teichoic acid-glucose substituted in the cytosol. Poly(glycerol-phosphate) alpha-glucosyltransferase (EC 2.4.1.52), no gene assigned.
- Phosphate + Maltohexaose <=> Glucose-1-phosphate + Maltopentaose in the cytosol. Maltodextrin phosphorylase (maltohexaose), encoded by CCZ52378.1 or CCZ53727.1.
- Maltopentaose + Phosphate <=> Glucose-1-phosphate + Maltotetraose in the cytosol. Maltodextrin phosphorylase (maltopentaose), encoded by CCZ52378.1 or CCZ53727.1.
- Phosphate + Glycogen <=> Glucose-1-phosphate + glycogen(n-1) in the cytosol. 1,4-alpha-glucan-branching enzyme, encoded by CCZ52378.1 or CCZ53727.1.
- glycogen(n-1) + ADPglucose <=> Glycogen + ADP in the cytosol. glycogen synthase (ADPGlc) (EC 2.4.1.21), encoded by CCZ53416.1.
- (R)-3-hydroxy-cis-myristol-7-eoyl-[acyl-carrier protein] <=> trans-3-cis-7-myristoleoyl-[acyl-carrier protein] + H2O in the cytosol. 3-hydroxyacyl-[acyl-carrier-protein] dehydratase (n-C14:1) (EC 4.2.1.61), encoded by CCZ55416.1.
- 8-methyl-3-oxo-decanoyl-ACP + NADPH + H+ <=> 8-methyl-3-hydroxy-decanoyl-ACP + NADP in the cytosol. 8-methyl-3-oxo-decanoyl-ACP:NADP+ oxidoreductase (EC 1.1.1.0), encoded by CCZ55483.1.
- Diglucosyl-1,2 dipalmitoylglycerol + 24 CDPglycerol <=> Palmitoyllipoteichoic acid (n=24), linked, unsubstituted + 24 CMP + 24 H+ in the cytosol. palmitoyl-lipoteichoic acid synthesis (n=24), linked, unsubstituted (EC 2.7.8.12), encoded by CCZ51851.1 or CCZ54580.1.
- 4-methyl-3-oxo-hexanoyl-ACP + NADPH + H+ <=> 4-methyl-3-hydroxy-hexanoyl-ACP + NADP in the cytosol. 4-methyl-3-oxo-hexanoyl-ACP:NADP+ oxidoreductase (EC 1.1.1.0), encoded by CCZ55483.1.
- H2O + Cystathionine => NH3 + Pyruvate + Homocysteine in the cytosol. Cystathionine L-homocysteine-lyase (deaminating) (EC 4.4.1.8), encoded by CCZ52030.1.
- H2O + NAD + AIR <=> NADH + 2 Formate + 4 H+ + 4-Amino-5-phosphomethyl-2-methylpyrimidine in the cytosol. 4-amino-2-methyl-5-phosphomethylpyrimidine synthetase, encoded by CCZ53915.1.
- 10-methyl-3-oxo-dodecanoyl-ACP + NADPH + H+ <=> 10-methyl-3-hydroxy-dodecanoyl-ACP + NADP in the cytosol. 10-methyl-3-oxo-dodecanoyl-ACP:NADP+ oxidoreductase (EC 1.1.1.0), encoded by CCZ55483.1.
- 12-methyl-3-oxo-tridecanoyl-ACP + NADPH + H+ <=> 12-methyl-3-hydroxy-tridecanoyl-ACP + NADP in the cytosol. 12-methyl-3-oxo-tridecanoyl-ACP:NADP+ oxidoreductase (EC 1.1.1.0), encoded by CCZ55483.1.
- ATP + PPi + H+ <=> ADP + Triphosphate in the cytosol. polyphosphate kinase (EC 2.7.4.1), encoded by CCZ55194.1 or CCZ55193.1.
- AMP + Triphosphate <=> ADP + PPi in the cytosol. adenylate kinase (Inorganic triphosphate), encoded by CCZ52952.1.
- Reduced-Flavoproteins + 2 Cbi(II) + 2 ATP <=> Oxidized-Flavoproteins + 3 H+ + 2 Triphosphate + 2 Adenosyl cobinamide in the cytosol. rxn42230_c0 (EC 2.5.1.17), encoded by CCZ51710.1.
- octadecenoate + ATP + CoA => Octadecenoyl-CoA + PPi + AMP in the cytosol. fatty-acid--CoA ligase (octadecenoate), encoded by CCZ53877.1 or CCZ52380.1.
- 5-Hydroxyisourate + H2O => CO2 + H+ + (R)-Allantoin in the cytosol. rxn04132, no gene assigned.
- H2O + 5-Hydroxyisourate => Allantoin + CO2 + H+ in the cytosol. rxn04133, no gene assigned.
- Glyoxalate + NH3 => H2O + Iminoglycine in the cytosol. RXN-13329, no gene assigned.
- Succinylbenzoyl-CoA => CoA + 1-4-Dihydroxy-2-naphthoate in the cytosol. O-Succinylbenzoyl-CoA 1,4-dihydroxy-2-naphthoate-lyase (EC 4.1.3.36), no gene assigned.
- NADPH + NH3 + 2 H+ + tetrahydrodipicolinate => NADP + meso-2,6-Diaminopimelate in the cytosol. diaminopimelate dehydrogenase, no gene assigned.
- 30 UDP-N-acetyl-D-galactosamine + H2O + 30 UDP-glucose => 30 UDP + 30 H+ + 30 UMP + tcam in the cytosol. TECA4S, no gene assigned.
- 2 O2 + H2S => Sulfate + H+ in the cytosol. Hydrogen sulfide oxidation, no gene assigned.
- GTP + Sulfate + H2O + ATP => GDP + APS + Phosphate + PPi + H+ in the cytosol. Sulfate adenyltransferase, encoded by CCZ51908.1 and (CCZ51910.1 or CCZ51909.1).
- 1,2-Diacyl-sn-glycerol dioctadecanoyl + UDP-glucose => Monoglucosyl-1,2 distearoylglycerol + UDP in the cytosol. stearoyl-UDP-glucosyltransferase (monoglucosyl), no gene assigned.
- UDP-glucose + Monoglucosyl-1,2 distearoylglycerol => UDP + Diglucosyl-1,2 distearoylglycerol in the cytosol. stearoyl-UDP-glucosyltransferase (diglucosyl), no gene assigned.
- Diglucosyl-1,2 distearoylglycerol + 24 CDPglycerol <=> Stearoyllipoteichoic acid (n=24), linked, unsubstituted + 24 CMP + 24 H+ in the cytosol. stearoyl-lipoteichoic acid synthesis (n=24), linked, unsubstituted (EC 2.7.8.12), encoded by CCZ51851.1 or CCZ54580.1.
- 24 UDP-N-acetylglucosamine + Stearoyllipoteichoic acid (n=24), linked, unsubstituted => 24 UDP + Stearoyllipoteichoic acid (n=24), linked, N-acetyl-D-glucosamine in the cytosol. stearoyl-lipoteichoic acid synthesis (n=24), linked, N-acetylglucosamine substituted (EC 2.7.8.-), no gene assigned.
- 24 UDP-glucose + Stearoyllipoteichoic acid (n=24), linked, unsubstituted => 24 UDP + Stearoyllipoteichoic acid (n=24), linked, glucose substituted in the cytosol. stearoyl-lipoteichoic acid synthesis (n=24), linked, glucose substituted (EC 2.4.1.52), no gene assigned.
- Fumarate + 2-Demethylmenaquinol 8 => Succinate + 2-Demethylmenaquinone 8 in the cytosol. fumarate reductase (EC 1.3.99.1), no gene assigned.
- S-Adenosyl-L-methionine + 2-Demethylmenaquinone 8 => S-Adenosyl-homocysteine + H+ + Menaquinone 8 in the cytosol. S-adenosylmethione:2-demethylmenaquinone methyltransferase, no gene assigned.
- Menaquinone 8 + L-Lactate => Menaquinol 8 + Pyruvate in the cytosol. L-Lactate dehydrogenase (menaquinone) (EC 1.1.2.3), encoded by CCZ54456.1.
- ATP + 1,2-Diacyl-sn-glycerol dioctadecanoyl => ADP + 1,2-dioctadecanoyl-sn-glycerol 3-phosphate in the cytosol. diacylglycerol kinase (n-C18:0) (EC 2.7.1.107), no gene assigned.
- H2O + Adenosine 3-5-bisphosphate => Phosphate + AMP in the cytosol. Adenosine 3',5'-bisphosphate 3'-phosphohydrolase (EC 3.1.3.7), no gene assigned.
- 5-Amino-6--5-phosphoribitylaminouracil + 4--1-D-Ribitylamino-5-aminouracil => Phosphate + 2 6-7-Dimethyl-8--1-D-ribityllumazine in the cytosol. riboflavin synthase alpha chain, no gene assigned.
- NADPH + H+ + 3-oxotetradecanoyl-acp => 3-hydroxytetradecanoyl-acp + NADP in the cytosol. 3-oxoacyl-[acyl-carrier-protein] reductase, no gene assigned.
- 3-hydroxytetradecanoyl-acp => H2O + (2E)-Tetradecenoyl-[acp] in the cytosol. 3-hydroxyacyl-[acyl-carrier-protein] dehydrase, no gene assigned.
- H2O + (2R)-2-azaniumyl-4-{[(2R)-2-azaniumyl-2-carboxylatoethyl]sulfanyl}butanoate => L-Cysteine + L-Homoserine in the cytosol. CYSTATHIONASE-RXN, no gene assigned.
- H2O + AIR => 2 Formate + 4 H+ + 4-Amino-5-phosphomethyl-2-methylpyrimidine in the cytosol. 4-amino-2-methyl-5-phosphomethylpyrimidine synthetase, no gene assigned.
- H2CO3 + Holo-[carboxylase] + ATP => Carboxybiotin-carboxyl-carrier protein + ADP + Phosphate + H+ in the cytosol. biotin-carboxyl-carrier-protein:carbon-dioxide ligase (ADP-forming) (EC 6.3.4.14), encoded by CCZ55417.1 and CCZ52262.1 and CCZ55415.1.
- Acetyl-CoA + Carboxybiotin-carboxyl-carrier protein => Malonyl-CoA + Holo-[carboxylase] in the cytosol. Acetyl-CoA:carbon-dioxide ligase (ADP-forming) (EC 6.4.1.2), encoded by (CCZ55413.1 or CCZ53677.1) and (CCZ55414.1 or CCZ53677.1).